Butirosin and neomycin biosynthesis in Klebsiella pneumoniae subsp. pneumoniae (strain ATCC 700721 / MGH 78578)
Subsystem of Path2Models BMID000000140525, a genome-scale metabolic model of Klebsiella pneumoniae subsp. pneumoniae (strain ATCC 700721 / MGH 78578). It holds 3 reactions and 3 genes.
The model assigns no subsystems; reactions are grouped by the KEGG pathway of their KEGG reaction, so a group may be only a fragment of its pathway. Arrows are two-way because the pipeline did not curate directions.

reaction | equation | compartment | EC | gene rule | PMID
ATP:D-glucose 6-phosphotransferase | H(+) + beta-D-glucose 6-phosphate(2-) + ADP <-> ATP + D-glucopyranose | intracellular | 2.7.1.1, 2.7.1.2 | KPN_02738 | -
FMNH2:NADP+ oxidoreductase | 2 H(+) + flavin mononucleotide + NADPH <-> FMNH2 + NADP(+) | intracellular | 1.5.1.-, 1.5.1.29, 1.5.1.38, 1.5.1.39 | KPN_00973 or KPN_04338 | -
FMNH2:NAD+ oxidoreductase | 2 H(+) + NADH(2-) + flavin mononucleotide <-> FMNH2 + NAD(+) | intracellular | 1.5.1.-, 1.5.1.29, 1.5.1.39, 1.5.1.41, 1.5.1.42 | KPN_04338 or KPN_00973 | -